O-Antigen nucleotide sugar biosynthesis - Escherichia coli clone D i14
KEGG pathway elc00541
Organism: Escherichia coli clone D i14 (Prokaryotes > Bacteria > Enterobacteria > Escherichia)
Genes are placed on KEGG's reference pathway by orthology. The organism may not use every step.
Class: Metabolism > Glycan biosynthesis and metabolism

The O-antigen is a repetitive glycan polymer with a repeat unit of two to six sugar residues, and comprises the outermost and immunogenic domain of the lipopolysaccharide (map00540). Most of the sugar residues are derived from nucleotide sugars and the genes for their biosynthesis seem to be well conserved among Gram-negative bacterial species. They include UDP-sugars synthesized from Glc-1P via UDP-Glc or from GlcNAc-1P via UDP-GlcNAc, GDP-sugars synthesized from Fru-6P via GDP-Man, and dTDP-sugars and CDP-sugars synthesized from Glc-1P via dTDP-Glc and CDP-Glc, respectively. CMP-sugars are also synthesized from UDP-GlcNAc. The O-antigen nucleotide sugar biosynthesis genes often form gene clusters with glycosyltransferase genes and other processing genes such as for translocation and polymerization.

## Und-P-alpha-L-Ara4N biosynthesis, UDP-Glc => UDP-L-Ara4FN => Und-P-alpha-L-Ara4N (module M00761, complete in this genome)
1) UDP-glucose => UDP-glucuronate. UDP-glucose + H2O + 2 NAD+ <=> UDP-glucuronate + 2 NADH + 2 H+ (R00286, EC 1.1.1.22). Catalysed by UDPglucose 6-dehydrogenase: ugd (i14_2355), kfiD (i14_3373a).
2) UDP-glucuronate => UDP-L-Ara4O. UDP-glucuronate + NAD+ <=> UDP-L-Ara4O + CO2 + NADH + H+ (R07658, EC 1.1.1.305). Catalysed by UDP-4-amino-4-deoxy-L-arabinose formyltransferase / UDP-glucuronic acid dehydrogenase (UDP-4-keto-hexauronic acid decarboxylating): yfbG (i14_2596).
3) UDP-L-Ara4O => UDP-L-Ara4N. UDP-L-Ara4O + L-Glutamate <=> UDP-L-Ara4N + 2-Oxoglutarate (R07659, EC 2.6.1.87). Catalysed by UDP-4-amino-4-deoxy-L-arabinose-oxoglutarate aminotransferase: yfbE (i14_2594).
4) UDP-L-Ara4N => UDP-L-Ara4FN. 10-Formyltetrahydrofolate + UDP-L-Ara4N <=> Tetrahydrofolate + UDP-L-Ara4FN (R07660, EC 2.1.2.13). Catalysed by UDP-4-amino-4-deoxy-L-arabinose formyltransferase / UDP-glucuronic acid dehydrogenase (UDP-4-keto-hexauronic acid decarboxylating): yfbG.
5) UDP-L-Ara4FN => Undecaprenyl phosphate alpha-L-Ara4FN. UDP-L-Ara4FN + di-trans,poly-cis-Undecaprenyl phosphate <=> Undecaprenyl phosphate alpha-L-Ara4FN + UDP (R07661, EC 2.4.2.53). Catalysed by undecaprenyl-phosphate 4-deoxy-4-formamido-L-arabinose transferase: i14_2595.
6) Undecaprenyl phosphate alpha-L-Ara4FN => Undecaprenyl phosphate alpha-L-Ara4N. Undecaprenyl phosphate alpha-L-Ara4FN + H2O <=> Undecaprenyl phosphate alpha-L-Ara4N + Formate (R07662, EC 3.5.1.-). Catalysed by undecaprenyl phosphate-alpha-L-ara4FN deformylase: yfbH (i14_2597).

## ADP-LDmanHep biosynthesis, sedoheptulose-7P => ADP-LDmanHep (module M00064, complete in this genome)
1) Sedoheptulose 7-phosphate <=> D-glycero-beta-D-manno-Heptose 7-phosphate (R05645, EC 5.3.1.28). Catalysed by D-sedoheptulose 7-phosphate isomerase: gmhA (i14_0352).
2) D-glycero-beta-D-manno-Heptose 7-phosphate => D-glycero-beta-D-manno-Heptose 1,7-bisphosphate. ATP + D-glycero-beta-D-manno-Heptose 7-phosphate <=> ADP + D-glycero-beta-D-manno-Heptose 1,7-bisphosphate (R05646, EC 2.7.1.167). Catalysed by D-beta-D-heptose 7-phosphate kinase / D-beta-D-heptose 1-phosphate adenosyltransferase: i14_3494.
3) D-glycero-beta-D-manno-Heptose 1,7-bisphosphate => D-glycero-beta-D-manno-Heptose 1-phosphate. D-glycero-beta-D-manno-Heptose 1,7-bisphosphate + H2O <=> D-glycero-beta-D-manno-Heptose 1-phosphate + Orthophosphate (R05647, EC 3.1.3.82). Catalysed by D-glycero-D-manno-heptose 1,7-bisphosphate phosphatase: yaeD (i14_0223).
4) D-glycero-beta-D-manno-Heptose 1-phosphate => ADP-D-glycero-beta-D-manno-heptose. ATP + D-glycero-beta-D-manno-Heptose 1-phosphate <=> Diphosphate + ADP-D-glycero-beta-D-manno-heptose (R05644, EC 2.7.7.70). Catalysed by D-beta-D-heptose 7-phosphate kinase / D-beta-D-heptose 1-phosphate adenosyltransferase: i14_3494.
5) ADP-D-glycero-beta-D-manno-heptose <=> ADP-L-glycero-beta-D-manno-heptose (R05176, EC 5.1.3.20). Catalysed by ADP-L-glycero-D-manno-heptose 6-epimerase: rfaD (i14_4107).

## CMP-KDO biosynthesis, ribulose-5P => CMP-KDO (module M00063, complete in this genome)
1) D-Ribulose 5-phosphate <=> D-Arabinose 5-phosphate. D-Arabinose 5-phosphate <=> D-Ribulose 5-phosphate (R01530, EC 5.3.1.13). Catalysed by arabinose-5-phosphate isomerase: i14_3128, i14_3368, i14_3641.
2) D-Arabinose 5-phosphate => 3-Deoxy-D-manno-octulosonate 8-phosphate. 3-Deoxy-D-manno-octulosonate 8-phosphate + Orthophosphate <=> Phosphoenolpyruvate + D-Arabinose 5-phosphate + H2O (R03254, EC 2.5.1.55). Catalysed by 2-dehydro-3-deoxyphosphooctonate aldolase (KDO 8-P synthase): kdsA (i14_1503).
3) 3-Deoxy-D-manno-octulosonate 8-phosphate => 3-Deoxy-D-manno-octulosonate. 3-Deoxy-D-manno-octulosonate 8-phosphate + H2O <=> 3-Deoxy-D-manno-octulosonate + Orthophosphate (R03350, EC 3.1.3.45). Catalysed by 3-deoxy-D-manno-octulosonate 8-phosphate phosphatase (KDO 8-P phosphatase): yrbI (i14_3642).
4) 3-Deoxy-D-manno-octulosonate => CMP-3-deoxy-D-manno-octulosonate. CTP + 3-Deoxy-D-manno-octulosonate <=> Diphosphate + CMP-3-deoxy-D-manno-octulosonate (R03351, EC 2.7.7.38). Catalysed by 3-deoxy-manno-octulosonate cytidylyltransferase (CMP-KDO synthetase): kdsB (i14_0968), i14_3371.

## dTDP-D-Fuc4NAc biosynthesis, Glc-1P => dTDP-D-Fuc4NAc (module M01025, complete in this genome)
1) D-Glucose 1-phosphate => dTDP-glucose. dTTP + D-Glucose 1-phosphate <=> Diphosphate + dTDP-glucose (R02328, EC 2.7.7.24). Catalysed by glucose-1-phosphate thymidylyltransferase: rffH (i14_4302).
2) dTDP-glucose => dTDP-4-oxo-6-deoxy-D-glucose. dTDP-glucose <=> dTDP-4-oxo-6-deoxy-D-glucose + H2O (R06513, EC 4.2.1.46). Catalysed by dTDP-glucose 4,6-dehydratase: rffG (i14_4301).
3) dTDP-4-oxo-6-deoxy-D-glucose => dTDP-4-amino-4,6-dideoxy-D-galactose. dTDP-4-amino-4,6-dideoxy-D-galactose + 2-Oxoglutarate <=> dTDP-4-oxo-6-deoxy-D-glucose + L-Glutamate (R04438, EC 2.6.1.59). Catalysed by dTDP-4-amino-4,6-dideoxygalactose transaminase: wecE (i14_4304).
4) dTDP-4-amino-4,6-dideoxy-D-galactose => dTDP-4-acetamido-4,6-dideoxy-alpha-D-galactose. Acetyl-CoA + dTDP-4-amino-4,6-dideoxy-D-galactose <=> CoA + dTDP-4-acetamido-4,6-dideoxy-alpha-D-galactose (R10142, EC 2.3.1.210). Catalysed by dTDP-4-amino-4,6-dideoxy-D-galactose acyltransferase: wecD (i14_4303).

## GDP-L-Fuc biosynthesis, GDP-Man => GDP-L-Fuc (module M01016, complete in this genome)
1) GDP-mannose => GDP-4-dehydro-6-deoxy-D-mannose. GDP-mannose <=> GDP-4-dehydro-6-deoxy-D-mannose + H2O (R00888, EC 4.2.1.47). Catalysed by GDPmannose 4,6-dehydratase: gmd (i14_2378).
2) GDP-4-dehydro-6-deoxy-D-mannose => GDP-L-fucose. GDP-L-fucose + NADP+ <=> GDP-4-dehydro-6-deoxy-D-mannose + NADPH + H+ (R05692, EC 1.1.1.271). Catalysed by GDP-L-fucose synthase: wcaG (i14_2377).

## UDP-ManNAcA biosynthesis, UDP-GlcNAc => UDP-ManNAcA (module M01014, complete in this genome)
1) UDP-N-acetyl-alpha-D-glucosamine <=> UDP-N-acetyl-D-mannosamine (R00420, EC 5.1.3.14). Catalysed by UDP-N-acetylglucosamine 2-epimerase (non-hydrolysing): wecB (i14_4299).
2) UDP-N-acetyl-D-mannosamine => UDP-N-acetyl-D-mannosaminouronate. UDP-N-acetyl-D-mannosamine + 2 NAD+ + H2O <=> UDP-N-acetyl-D-mannosaminouronate + 2 NADH + 2 H+ (R03317, EC 1.1.1.336). Catalysed by UDP-N-acetyl-D-mannosaminuronic acid dehydrogenase: wecC (i14_4300).

## GDP-DDmanHep biosynthesis, sedoheptulose-7P => GDP-DDmanHep (module M01028, partly present)
1) Sedoheptulose 7-phosphate <=> D-glycero-alpha-D-manno-Heptose 7-phosphate (R09769, EC 5.3.1.28). Catalysed by D-sedoheptulose 7-phosphate isomerase: gmhA.
2) D-glycero-alpha-D-manno-Heptose 7-phosphate => D-glycero-alpha-D-manno-Heptose 1,7-bisphosphate. Reaction R09770. No gene is listed for this step.
3) D-glycero-alpha-D-manno-Heptose 1,7-bisphosphate => D-glycero-alpha-D-manno-Heptose 1-phosphate. D-glycero-alpha-D-manno-Heptose 1,7-bisphosphate + H2O <=> D-glycero-alpha-D-manno-Heptose 1-phosphate + Orthophosphate (R09771, EC 3.1.3.83). Catalysed by D-glycero-D-manno-heptose 1,7-bisphosphate phosphatase: yaeD.
4) D-glycero-alpha-D-manno-Heptose 1-phosphate => GDP-D-glycero-alpha-D-manno-heptose. Reaction R09772. No gene is listed for this step.

## Further reactions
  N-Acetyl-D-mannosamine => N-Acetyl-D-mannosamine 6-phosphate. ATP + N-Acetyl-D-mannosamine <=> ADP + N-Acetyl-D-mannosamine 6-phosphate (R02705, EC 2.7.1.60). Catalysed by N-acylmannosamine kinase: i14_3333, i14_3660.
  D-Mannose 1-phosphate <=> GDP-mannose. GTP + D-Mannose 1-phosphate <=> Diphosphate + GDP-mannose (R00885, EC 2.7.7.13). Catalysed by mannose-1-phosphate guanylyltransferase: i14_2358, cpsB (i14_2374).
  N-Acetylneuraminate => N-Acetyl-D-mannosamine. N-Acetylneuraminate <=> N-Acetyl-D-mannosamine + Pyruvate (R01811, EC 4.1.3.3). Catalysed by N-acetylneuraminate lyase: i14_3334, nanA (i14_3663).
  D-Glucose 1-phosphate <=> UDP-glucose. UTP + D-Glucose 1-phosphate <=> Diphosphate + UDP-glucose (R00289, EC 2.7.7.9). Catalysed by UTP--glucose-1-phosphate uridylyltransferase: galU (i14_1531), galF (i14_2366).
  N-Acetyl-alpha-D-glucosamine 1-phosphate => UDP-N-acetyl-alpha-D-glucosamine. UTP + N-Acetyl-alpha-D-glucosamine 1-phosphate <=> Diphosphate + UDP-N-acetyl-alpha-D-glucosamine (R00416, EC 2.7.7.23). Catalysed by bifunctional UDP-N-acetylglucosamine pyrophosphorylase / glucosamine-1-phosphate N-acetyltransferase: glmU (i14_4247).

## Compounds on the reference map, across all species
UDP-glucose; UDP-N-acetyl-alpha-D-glucosamine; UDP-alpha-D-galactose; D-Fructose 6-phosphate; GDP-mannose; D-Glucose 1-phosphate; CMP-N-acetylneuraminate; UDP-glucuronate; UDP-N-acetyl-D-galactosamine; N-Acetylneuraminate; D-Mannose 6-phosphate; GDP-L-fucose; CDP-glucose; UDP-D-galacturonate; D-Mannose 1-phosphate; N-Acetyl-D-mannosamine; dTDP-4-dehydro-beta-L-rhamnose; dTDP-glucose; UDP-N-acetyl-D-mannosamine; CDP-4-dehydro-6-deoxy-D-glucose; GDP-4-dehydro-6-deoxy-D-mannose; CDP-abequose; UDP-L-iduronate; GDP-6-deoxy-D-talose; GDP-6-deoxy-D-mannose; dTDP-6-deoxy-beta-L-talose; dTDP-L-rhamnose; CDP-3,6-dideoxy-D-glucose; CDP-3,6-dideoxy-D-mannose; UDP-alpha-D-galactofuranose; dTDP-4-amino-4,6-dideoxy-D-glucose; CDP-4-dehydro-3,6-dideoxy-D-glucose; dTDP-4-amino-4,6-dideoxy-D-galactose; N-Acetyl-alpha-D-glucosamine 1-phosphate; UDP-N-acetyl-2-amino-2-deoxy-D-glucuronate; UDP-2-acetamido-4-dehydro-2,6-dideoxyglucose; UDP-2-acetamido-4-amino-2,4,6-trideoxy-alpha-D-glucose; dTDP-4-acetamido-4,6-dideoxy-D-glucose; UDP-N-acetyl-D-mannosaminouronate; dTDP-D-fucose; dTDP-4-oxo-6-deoxy-D-glucose; dTDP-3-oxo-6-deoxy-D-glucose; dTDP-3-amino-3,6-dideoxy-D-glucose; UDP-N-acetyl-D-galactosaminuronic acid; CDP-4-dehydro-3,6-dideoxy-D-glucose epimer; CDP-ascarylose; UDP-2,3-diacetamido-2,3-dideoxy-alpha-D-glucuronate; UDP-2,3-diacetamido-2,3-dideoxy-alpha-D-mannuronate; UDP-2-acetamido-2,6-dideoxy-beta-L-arabino-hexos-4-ulose; dTDP-3-amino-3,6-dideoxy-alpha-D-galactopyranose; dTDP-3-dehydro-6-deoxy-alpha-D-galactopyranose; UDP-4-amino-4,6-dideoxy-N-acetyl-beta-L-altrosamine; UDP-2,4-bis(acetamido)-2,4,6-trideoxy-beta-L-altropyranose; 2,4-Bis(acetamido)-2,4,6-trideoxy-beta-L-altropyranose; Pseudaminic acid; CMP-pseudaminic acid; dTDP-3-acetamido-3,6-dideoxy-alpha-D-galactopyranose; UDP-2-acetamido-3-amino-2,3-dideoxy-alpha-D-glucuronate; UDP-2-acetamido-2-deoxy-alpha-D-ribo-hex-3-uluronate; dTDP-4-acetamido-4,6-dideoxy-alpha-D-galactose; GDP-4-dehydro-3,6-dideoxy-alpha-D-mannose; GDP-beta-L-colitose; GDP-4-amino-4,6-dideoxy-alpha-D-mannose; GDP-4-acetamido-4,6-dideoxy-alpha-D-mannose; dTDP-alpha-D-fucofuranose; UDP-2-acetamido-2,6-dideoxy-beta-L-talose; UDP-2-acetamido-2,6-dideoxy-beta-L-lyxo-4-hexulose; UDP-N-acetyl-beta-L-fucosamine; UDP-2-acetamido-2-deoxy-alpha-D-galacturonamide; UDP-2,3-dideoxy-2-acetamido-3-acetamidino-alpha-D-mannuronic acid; UDP-2-acetamido-4-(D-alanylamino)-2,4,6-trideoxy-alpha-D-glucopyranose; UDP-2-acetamido-4-(D-alanylamino)-2,4,6-trideoxy-alpha-D-mannopyranose; 2-Acetamido-4-(D-alanylamino)-2,4,6-trideoxy-D-mannopyranose; 5-N-Acetyl-7-N-(D-alanyl)-legionaminic acid; CMP-5-N-acetyl-7-N-(D-alanyl)-legionaminic acid; UDP-2,4-diacetamido-2,4,6-trideoxy-beta-L-idose; UDP-2,4-diacetamido-2,4,6-trideoxy-beta-L-gulose; 2,4-Diacetamido-2,4,6-trideoxy-beta-L-gulose; 5,7-Diacetamido-3,5,7,9-tetradeoxy-L-glycero-D-galacto-non-2-ulosonic acid; CMP-5,7-diacetamido-3,5,7,9-tetradeoxy-L-glycero-D-galacto-non-2-ulosonic acid; dTDP-3-acetamido-3,6-dideoxy-alpha-D-glucose; UDP-2-acetamido-2,6-dideoxy-beta-L-mannose; UDP-2-acetamido-2,6-dideoxy-beta-L-glucose; UDP-2-acetamido-2,6-dideoxy-alpha-D-galactose; UDP-2-acetamido-2,6-dideoxy-alpha-D-glucose; UDP-2,6-dideoxy-2-acetamidino-beta-L-galactose; UDP-4-amino-4,6-dideoxy-N-acetyl-beta-L-idosamine; GDP-N-formyl-alpha-D-perosamine; UDP-2-acetamido-4-amino-2,4,6-trideoxy-D-galactose; UDP-2-acetamido-2-deoxy-L-altruronic acid

## Modules complete in this genome
  CMP-KDO biosynthesis, ribulose-5P => CMP-KDO (M00063)
  ADP-LDmanHep biosynthesis, sedoheptulose-7P => ADP-LDmanHep (M00064)
  Und-P-alpha-L-Ara4N biosynthesis, UDP-Glc => UDP-L-Ara4FN => Und-P-alpha-L-Ara4N (M00761)
  GDP-L-Fuc biosynthesis, GDP-Man => GDP-L-Fuc (M01016)
  UDP-ManNAcA biosynthesis, UDP-GlcNAc => UDP-ManNAcA (M01014)
  dTDP-D-Fuc4NAc biosynthesis, Glc-1P => dTDP-D-Fuc4NAc (M01025)

## Related pathways
  Amino sugar and nucleotide sugar metabolism
